A KEGG organism pathway
Organism: Chondrinema litorale (Prokaryotes > Bacteria > Bacteroidota > Chondrinema) (part 2 of 8)
The steps and any description are KEGG's general ones. This genome's genes are matched to them by orthology.

[Reaction sequence 8]
5) N-(5'-Phospho-D-1'-ribulosylformimino)-5-amino-1-(5''-phospho-D-ribosyl)-4-imidazolecarboxamide <=> D-erythro-1-(Imidazol-4-yl)glycerol 3-phosphate. N-(5'-Phospho-D-1'-ribulosylformimino)-5-amino-1-(5''-phospho-D-ribosyl)-4-imidazolecarboxamide + L-Glutamine <=> D-erythro-1-(Imidazol-4-yl)glycerol 3-phosphate + 1-(5'-Phosphoribosyl)-5-amino-4-imidazolecarboxamide + L-Glutamate (R04558, EC 4.3.2.10). Catalysed by imidazole glycerol-phosphate synthase subunit HisF: hisF (OQ292_12880); imidazole glycerol-phosphate synthase subunit HisH: hisH (OQ292_11340).
6) D-erythro-1-(Imidazol-4-yl)glycerol 3-phosphate <=> 3-(Imidazol-4-yl)-2-oxopropyl phosphate. D-erythro-1-(Imidazol-4-yl)glycerol 3-phosphate <=> 3-(Imidazol-4-yl)-2-oxopropyl phosphate + H2O (R03457, EC 4.2.1.19). Catalysed by imidazoleglycerol-phosphate dehydratase / histidinol-phosphatase: hisB (OQ292_06720).
7) 3-(Imidazol-4-yl)-2-oxopropyl phosphate <=> L-Histidinol phosphate. L-Histidinol phosphate + 2-Oxoglutarate <=> 3-(Imidazol-4-yl)-2-oxopropyl phosphate + L-Glutamate (R03243, EC 2.6.1.9). Catalysed by histidinol-phosphate aminotransferase: OQ292_03355, hisC (OQ292_08155), OQ292_12565, OQ292_13105, hisC (OQ292_13445).
8) L-Histidinol phosphate <=> L-Histidinol. L-Histidinol phosphate + H2O <=> L-Histidinol + Orthophosphate (R03013, EC 3.1.3.15). Catalysed by imidazoleglycerol-phosphate dehydratase / histidinol-phosphatase: hisB; histidinol-phosphatase (PHP family): OQ292_17035.
9) L-Histidinol <=> L-Histidinal. L-Histidinol + NAD+ <=> L-Histidinal + NADH + H+ (R03012, EC 1.1.1.23). Catalysed by histidinol dehydrogenase: hisD (OQ292_13450).
10) L-Histidinal <=> L-Histidine. L-Histidinal + H2O + NAD+ <=> L-Histidine + NADH + H+ (R01163, EC 1.1.1.23). Catalysed by histidinol dehydrogenase: hisD.

[Reaction sequence 9]
1) alpha-D-Glucose <=> alpha-D-Glucose 6-phosphate. ATP + alpha-D-Glucose <=> ADP + alpha-D-Glucose 6-phosphate (R01786, EC 2.7.1.2). Catalysed by glucokinase: OQ292_06755, OQ292_07875, OQ292_35080.
2) alpha-D-Glucose 6-phosphate <=> D-Fructose 6-phosphate. Reaction R13199 (pgi), as in step 9 of reaction sequence 4.
3) D-Fructose 6-phosphate <=> D-Fructose 1,6-bisphosphate. ATP + D-Fructose 6-phosphate <=> ADP + D-Fructose 1,6-bisphosphate (R00756, EC 2.7.1.11). Catalysed by 6-phosphofructokinase 1: pfkA (OQ292_07775); ATP-dependent phosphofructokinase / diphosphate-dependent phosphofructokinase: OQ292_32925, OQ292_34400.
4) D-Fructose 1,6-bisphosphate <=> Glycerone phosphate + D-Glyceraldehyde 3-phosphate (R01068, EC 4.1.2.13). Catalysed by fructose-bisphosphate aldolase, class II: fbaA (OQ292_19200).
5) Glycerone phosphate <=> D-Glyceraldehyde 3-phosphate. D-Glyceraldehyde 3-phosphate <=> Glycerone phosphate (R01015, EC 5.3.1.1). Catalysed by triosephosphate isomerase (TIM): tpiA (OQ292_08805).
6) D-Glyceraldehyde 3-phosphate <=> 3-Phospho-D-glyceroyl phosphate. D-Glyceraldehyde 3-phosphate + Orthophosphate + NAD+ <=> 3-Phospho-D-glyceroyl phosphate + NADH + H+ (R01061, EC 1.2.1.12). Catalysed by glyceraldehyde 3-phosphate dehydrogenase (phosphorylating): gap (OQ292_16355), OQ292_36095.
7) 3-Phospho-D-glyceroyl phosphate <=> 3-Phospho-D-glycerate. ATP + 3-Phospho-D-glycerate <=> ADP + 3-Phospho-D-glyceroyl phosphate (R01512, EC 2.7.2.3). Catalysed by phosphoglycerate kinase: OQ292_19250.
8) 3-Phospho-D-glycerate <=> 2-Phospho-D-glycerate. 2-Phospho-D-glycerate <=> 3-Phospho-D-glycerate (R01518, EC 5.4.2.12). Catalysed by 2,3-bisphosphoglycerate-independent phosphoglycerate mutase: gpmI (OQ292_12470).
9) 2-Phospho-D-glycerate <=> Phosphoenolpyruvate. 2-Phospho-D-glycerate <=> Phosphoenolpyruvate + H2O (R00658, EC 4.2.1.11). Catalysed by enolase 1/2/3: eno (OQ292_17500).
10) Phosphoenolpyruvate <=> Pyruvate. ATP + Pyruvate <=> ADP + Phosphoenolpyruvate (R00200, EC 2.7.1.40). Catalysed by pyruvate kinase: OQ292_16895, pyk (OQ292_19790).

[Reaction sequence 10]
1) Cob(II)yrinate a,c diamide <=> Adenosyl cobyrinate a,c diamide. 2 ATP + 2 Cob(II)yrinate a,c diamide + [Reduced NADPH---hemoprotein reductase] <=> 2 Triphosphate + 2 Adenosyl cobyrinate a,c diamide + [Oxidized NADPH---hemoprotein reductase] (R12184, EC 2.5.1.17). Catalysed by cob(I)alamin adenosyltransferase: OQ292_02080, OQ292_37855.
2) Adenosyl cobyrinate a,c diamide <=> Adenosyl cobyrinate hexaamide. Adenosyl cobyrinate a,c diamide + 4 L-Glutamine + 4 ATP + 4 H2O <=> Adenosyl cobyrinate hexaamide + 4 L-Glutamate + 4 Orthophosphate + 4 ADP (R05225, EC 6.3.5.10). Catalysed by adenosylcobyric acid synthase: OQ292_37885.
3) Adenosyl cobyrinate hexaamide <=> Adenosyl cobinamide. ATP + Adenosyl cobyrinate hexaamide + (R)-1-Aminopropan-2-ol <=> ADP + Orthophosphate + Adenosyl cobinamide (R07302, EC 6.3.1.10). Catalysed by adenosylcobinamide-phosphate synthase: cbiB (OQ292_37875).
4) Adenosyl cobinamide <=> Adenosyl cobinamide phosphate. Adenosyl cobinamide + ATP <=> Adenosyl cobinamide phosphate + ADP (R05221, EC 2.7.1.156). Catalysed by adenosylcobinamide kinase / adenosylcobinamide-phosphate guanylyltransferase: OQ292_37850. Alternatively: Adenosyl cobinamide + GTP <=> Adenosyl cobinamide phosphate + GDP (R06558, EC 2.7.1.156). Catalysed by adenosylcobinamide kinase / adenosylcobinamide-phosphate guanylyltransferase: OQ292_37850.
- Alternative to steps 3-4: Adenosyl cobyrinate hexaamide <=> Adenosyl cobinamide phosphate. Adenosyl cobyrinate hexaamide + D-1-Aminopropan-2-ol O-phosphate + ATP <=> Adenosyl cobinamide phosphate + ADP + Orthophosphate (R06529, EC 6.3.1.10). Catalysed by adenosylcobinamide-phosphate synthase: cbiB.
5) Adenosyl cobinamide phosphate <=> Adenosine-GDP-cobinamide. Adenosyl cobinamide phosphate + GTP <=> Adenosine-GDP-cobinamide + Diphosphate (R05222, EC 2.7.7.62). Catalysed by adenosylcobinamide kinase / adenosylcobinamide-phosphate guanylyltransferase: OQ292_37850.
6) New starting compound: Dimethylbenzimidazole <=> N1-(5-Phospho-alpha-D-ribosyl)-5,6-dimethylbenzimidazole. Nicotinate D-ribonucleotide + Dimethylbenzimidazole <=> Nicotinate + N1-(5-Phospho-alpha-D-ribosyl)-5,6-dimethylbenzimidazole + H+ (R04148, EC 2.4.2.21). Catalysed by nicotinate-nucleotide--dimethylbenzimidazole phosphoribosyltransferase: cobT (OQ292_37940).
7) N1-(5-Phospho-alpha-D-ribosyl)-5,6-dimethylbenzimidazole <=> alpha-Ribazole. N1-(5-Phospho-alpha-D-ribosyl)-5,6-dimethylbenzimidazole + H2O <=> alpha-Ribazole + Orthophosphate (R04594, EC 3.1.3.73). Catalysed by alpha-ribazole phosphatase: cobC (OQ292_37930).
8) Adenosine-GDP-cobinamide + alpha-Ribazole <=> Cobamide coenzyme. Cobamide coenzyme + GMP <=> Adenosine-GDP-cobinamide + alpha-Ribazole (R05223, EC 2.7.8.26). Catalysed by adenosylcobinamide-GDP ribazoletransferase: OQ292_37935.

[Reaction sequence 11]
1) ADP <=> dADP. dADP + Thioredoxin disulfide + H2O <=> Thioredoxin + ADP (R02017, EC 1.17.4.1). Catalysed by ribonucleoside-diphosphate reductase alpha chain: OQ292_04085, OQ292_26790, OQ292_32235; ribonucleoside-diphosphate reductase beta chain: OQ292_04075, OQ292_26785.
2) dADP <=> dATP. ATP + dADP <=> ADP + dATP (R01137, EC 2.7.4.6). Catalysed by nucleoside-diphosphate kinase: OQ292_03640.
3) New starting compound: GDP <=> dGDP. dGDP + Thioredoxin disulfide + H2O <=> GDP + Thioredoxin (R02019, EC 1.17.4.1). Catalysed by ribonucleoside-diphosphate reductase alpha chain: OQ292_04085, OQ292_26790, OQ292_32235; ribonucleoside-diphosphate reductase beta chain: OQ292_04075, OQ292_26785.
4) dGDP <=> dGTP. ATP + dGDP <=> ADP + dGTP (R01857, EC 2.7.4.6). Catalysed by nucleoside-diphosphate kinase: OQ292_03640.
5) New starting compound: CDP <=> dCDP. dCDP + Thioredoxin disulfide + H2O <=> Thioredoxin + CDP (R02024, EC 1.17.4.1). Catalysed by ribonucleoside-diphosphate reductase alpha chain: OQ292_04085, OQ292_26790, OQ292_32235; ribonucleoside-diphosphate reductase beta chain: OQ292_04075, OQ292_26785.
6) dCDP <=> dCTP. ATP + dCDP <=> ADP + dCTP (R02326, EC 2.7.4.6). Catalysed by nucleoside-diphosphate kinase: OQ292_03640.
7) New starting compound: UDP <=> dUDP. dUDP + Thioredoxin disulfide + H2O <=> Thioredoxin + UDP (R02018, EC 1.17.4.1). Catalysed by ribonucleoside-diphosphate reductase alpha chain: OQ292_04085, OQ292_26790, OQ292_32235; ribonucleoside-diphosphate reductase beta chain: OQ292_04075, OQ292_26785.
8) dUDP <=> dUTP. ATP + dUDP <=> ADP + dUTP (R02331, EC 2.7.4.6). Catalysed by nucleoside-diphosphate kinase: OQ292_03640.

[Reaction sequence 12]
1) Oxaloacetate <=> Phosphoenolpyruvate. ATP + Oxaloacetate <=> ADP + Phosphoenolpyruvate + CO2 (R00341, EC 4.1.1.49). Catalysed by phosphoenolpyruvate carboxykinase (ATP): pckA (OQ292_07930), pckA (OQ292_19265).
2) Phosphoenolpyruvate <=> 2-Phospho-D-glycerate. Reaction R00658 (eno), as in step 9 of reaction sequence 9.
3) 2-Phospho-D-glycerate <=> 3-Phospho-D-glycerate. Reaction R01518 (gpmI), as in step 8 of reaction sequence 9.
4) 3-Phospho-D-glycerate <=> 3-Phospho-D-glyceroyl phosphate. Reaction R01512 (OQ292_19250), as in step 7 of reaction sequence 9.
5) 3-Phospho-D-glyceroyl phosphate <=> D-Glyceraldehyde 3-phosphate. Reaction R01061 (gap, OQ292_36095), as in step 6 of reaction sequence 9.
6) D-Glyceraldehyde 3-phosphate <=> Glycerone phosphate. Reaction R01015 (tpiA), as in step 5 of reaction sequence 9.
7) Glycerone phosphate + D-Glyceraldehyde 3-phosphate <=> D-Fructose 1,6-bisphosphate. Reaction R01068 (fbaA), as in step 4 of reaction sequence 9.
8) D-Fructose 1,6-bisphosphate <=> D-Fructose 6-phosphate. D-Fructose 1,6-bisphosphate + H2O <=> D-Fructose 6-phosphate + Orthophosphate (R00762, EC 3.1.3.11). Catalysed by fructose-1,6-bisphosphatase I: fbp (OQ292_04620).

[Reaction sequence 13]
1) Chorismate <=> Anthranilate. Chorismate + Ammonia <=> Anthranilate + Pyruvate + H2O (R00985, EC 4.1.3.27). Catalysed by anthranilate synthase component I: OQ292_12715; anthranilate synthase component II: OQ292_10515, OQ292_12710. Alternatively: Chorismate + L-Glutamine <=> Anthranilate + Pyruvate + L-Glutamate (R00986, EC 4.1.3.27). Catalysed by anthranilate synthase component I: OQ292_12715; anthranilate synthase component II: OQ292_10515, OQ292_12710.
2) Anthranilate <=> N-(5-Phospho-D-ribosyl)anthranilate. N-(5-Phospho-D-ribosyl)anthranilate + Diphosphate <=> Anthranilate + 5-Phospho-alpha-D-ribose 1-diphosphate (R01073, EC 2.4.2.18). Catalysed by anthranilate phosphoribosyltransferase: trpD (OQ292_12705).
3) N-(5-Phospho-D-ribosyl)anthranilate <=> 1-(2-Carboxyphenylamino)-1-deoxy-D-ribulose 5-phosphate (R03509, EC 5.3.1.24). Catalysed by phosphoribosylanthranilate isomerase: OQ292_18485.
4) 1-(2-Carboxyphenylamino)-1-deoxy-D-ribulose 5-phosphate <=> Indoleglycerol phosphate. 1-(2-Carboxyphenylamino)-1-deoxy-D-ribulose 5-phosphate <=> Indoleglycerol phosphate + CO2 + H2O (R03508, EC 4.1.1.48). Catalysed by indole-3-glycerol phosphate synthase: trpC (OQ292_12695).
5) Indoleglycerol phosphate <=> L-Tryptophan. L-Serine + Indoleglycerol phosphate <=> L-Tryptophan + D-Glyceraldehyde 3-phosphate + H2O (R02722, EC 4.2.1.20). Catalysed by tryptophan synthase alpha chain: trpA (OQ292_15935); tryptophan synthase beta chain: trpB (OQ292_18480).

[Reaction sequence 14]
1) Acetyl-CoA + Oxaloacetate <=> Citrate. Reaction R00351 (OQ292_17670), as in step 1 of reaction sequence 2.
2) Citrate <=> cis-Aconitate. Reaction R01325 (OQ292_07345), as in step 2 of reaction sequence 2.
3) cis-Aconitate <=> Isocitrate. Reaction R01900 (OQ292_07345), as in step 2 of reaction sequence 2.
4) Isocitrate <=> Glyoxylate. Isocitrate <=> Succinate + Glyoxylate (R00479, EC 4.1.3.1). Catalysed by isocitrate/methylisocitrate lyase: aceA (OQ292_27895).
5) Acetyl-CoA + Glyoxylate <=> (S)-Malate. (S)-Malate + CoA <=> Acetyl-CoA + H2O + Glyoxylate (R00472, EC 2.3.3.9). Catalysed by malate synthase: aceB (OQ292_27890).
6) (S)-Malate <=> Oxaloacetate. Reaction R00342 (mdh), as in step 10 of reaction sequence 2.

[Reaction sequence 15]
1) L-Aspartate <=> 4-Phospho-L-aspartate. ATP + L-Aspartate <=> ADP + 4-Phospho-L-aspartate (R00480, EC 2.7.2.4). Catalysed by aspartate kinase: OQ292_18615; bifunctional aspartokinase / homoserine dehydrogenase 1: thrA (OQ292_01740).
2) 4-Phospho-L-aspartate <=> L-Aspartate 4-semialdehyde. L-Aspartate 4-semialdehyde + Orthophosphate + NADP+ <=> 4-Phospho-L-aspartate + NADPH + H+ (R02291, EC 1.2.1.11). Catalysed by aspartate-semialdehyde dehydrogenase: OQ292_11170.
3) L-Aspartate 4-semialdehyde <=> L-Homoserine. L-Homoserine + NAD+ <=> L-Aspartate 4-semialdehyde + NADH + H+ (R01773, EC 1.1.1.3). Catalysed by homoserine dehydrogenase: OQ292_12050; bifunctional aspartokinase / homoserine dehydrogenase 1: thrA. Alternatively: L-Homoserine + NADP+ <=> L-Aspartate 4-semialdehyde + NADPH + H+ (R01775, EC 1.1.1.3). Catalysed by homoserine dehydrogenase: OQ292_12050; bifunctional aspartokinase / homoserine dehydrogenase 1: thrA.
4) L-Homoserine <=> O-Phospho-L-homoserine. ATP + L-Homoserine <=> ADP + O-Phospho-L-homoserine (R01771, EC 2.7.1.39). Catalysed by homoserine kinase: OQ292_04585.
5) O-Phospho-L-homoserine <=> L-Threonine. O-Phospho-L-homoserine + H2O <=> L-Threonine + Orthophosphate (R01466, EC 4.2.3.1). Catalysed by threonine synthase: thrC (OQ292_07055), OQ292_32840.

[Reaction sequence 16 (genes listed for only part of it)]
1) AMP <=> IMP. Reaction R00181. No gene is listed for this step.
2) IMP <=> Inosine. IMP + H2O <=> Inosine + Orthophosphate (R01126, EC 3.1.3.5). Catalysed by 5'/3'-nucleotidase: surE (OQ292_02415), OQ292_11120.
3) From the substrate of step 1: AMP <=> Adenosine. AMP + H2O <=> Adenosine + Orthophosphate (R00183, EC 3.1.3.5). Catalysed by 5'/3'-nucleotidase: surE, OQ292_11120.
4) Adenosine <=> Inosine. Adenosine + H2O <=> Inosine + Ammonia (R01560, EC 3.5.4.4). Catalysed by adenosine deaminase: OQ292_17420.
5) Inosine <=> Hypoxanthine. Inosine + Orthophosphate <=> Hypoxanthine + alpha-D-Ribose 1-phosphate (R01863, EC 2.4.2.1). Catalysed by purine-nucleoside phosphorylase: OQ292_07810.
6) Hypoxanthine <=> Xanthine. Hypoxanthine + NAD+ + H2O <=> Xanthine + NADH + H+ (R01768, EC 1.17.1.4). Catalysed by xanthine dehydrogenase YagR molybdenum-binding subunit: OQ292_25065; xanthine dehydrogenase YagS FAD-binding subunit: OQ292_25060; xanthine dehydrogenase YagT iron-sulfur-binding subunit: OQ292_25055.
7) Xanthine <=> Urate. Xanthine + NAD+ + H2O <=> Urate + NADH + H+ (R02103, EC 1.17.1.4). Catalysed by xanthine dehydrogenase YagR molybdenum-binding subunit: OQ292_25065; xanthine dehydrogenase YagS FAD-binding subunit: OQ292_25060; xanthine dehydrogenase YagT iron-sulfur-binding subunit: OQ292_25055.

[Reaction sequence 17]
1) IMP <=> Xanthosine 5'-phosphate. IMP + NAD+ + H2O <=> Xanthosine 5'-phosphate + NADH + H+ (R01130, EC 1.1.1.205). Catalysed by IMP dehydrogenase: guaB (OQ292_13785).
2) Xanthosine 5'-phosphate <=> GMP. ATP + Xanthosine 5'-phosphate + Ammonia <=> AMP + Diphosphate + GMP (R01230, EC 6.3.5.2). Catalysed by GMP synthase (glutamine-hydrolysing): guaA (OQ292_18600). Alternatively: ATP + Xanthosine 5'-phosphate + L-Glutamine + H2O <=> AMP + Diphosphate + GMP + L-Glutamate (R01231, EC 6.3.5.2). Catalysed by GMP synthase (glutamine-hydrolysing): guaA.
3) GMP <=> GDP. ATP + GMP <=> ADP + GDP (R00332, EC 2.7.4.8). Catalysed by guanylate kinase: gmk (OQ292_09590).
4) GDP <=> GTP. ATP + GDP <=> ADP + GTP (R00330, EC 2.7.4.6). Catalysed by nucleoside-diphosphate kinase: OQ292_03640.

[Reaction sequence 18]
1) UMP <=> UDP. ATP + UMP <=> ADP + UDP (R00158, EC 2.7.4.22). Catalysed by uridylate kinase: pyrH (OQ292_08640).
2) UDP <=> UTP. ATP + UDP <=> ADP + UTP (R00156, EC 2.7.4.6). Catalysed by nucleoside-diphosphate kinase: OQ292_03640.
3) UTP <=> CTP. ATP + UTP + Ammonia <=> ADP + Orthophosphate + CTP (R00571, EC 6.3.4.2). Catalysed by CTP synthase: OQ292_17285. Alternatively: ATP + UTP + L-Glutamine + H2O <=> ADP + Orthophosphate + CTP + L-Glutamate (R00573, EC 6.3.4.2). Catalysed by CTP synthase: OQ292_17285.
4) CTP <=> CDP. ATP + CDP <=> ADP + CTP (R00570, EC 2.7.4.6). Catalysed by nucleoside-diphosphate kinase: OQ292_03640.

[Reaction sequence 19]
1) Sedoheptulose 7-phosphate <=> D-glycero-beta-D-manno-Heptose 7-phosphate (R05645, EC 5.3.1.28). Catalysed by D-sedoheptulose 7-phosphate isomerase: lpcA (OQ292_01255).
2) D-glycero-beta-D-manno-Heptose 7-phosphate <=> D-glycero-beta-D-manno-Heptose 1,7-bisphosphate. ATP + D-glycero-beta-D-manno-Heptose 7-phosphate <=> ADP + D-glycero-beta-D-manno-Heptose 1,7-bisphosphate (R05646, EC 2.7.1.167). Catalysed by D-glycero-beta-D-manno-heptose-7-phosphate kinase: OQ292_18295.
3) D-glycero-beta-D-manno-Heptose 1,7-bisphosphate <=> D-glycero-beta-D-manno-Heptose 1-phosphate. D-glycero-beta-D-manno-Heptose 1,7-bisphosphate + H2O <=> D-glycero-beta-D-manno-Heptose 1-phosphate + Orthophosphate (R05647, EC 3.1.3.82). Catalysed by D-glycero-D-manno-heptose 1,7-bisphosphate phosphatase: OQ292_19070.
4) D-glycero-beta-D-manno-Heptose 1-phosphate <=> ADP-D-glycero-beta-D-manno-heptose. ATP + D-glycero-beta-D-manno-Heptose 1-phosphate <=> Diphosphate + ADP-D-glycero-beta-D-manno-heptose (R05644, EC 2.7.7.70). Catalysed by D-glycero-beta-D-manno-heptose 1-phosphate adenylyltransferase: rfaE2 (OQ292_03620).
5) ADP-D-glycero-beta-D-manno-heptose <=> ADP-L-glycero-beta-D-manno-heptose (R05176, EC 5.1.3.20). Catalysed by ADP-L-glycero-D-manno-heptose 6-epimerase: rfaD (OQ292_19270).

[Reaction sequence 20]
1) L-Aspartate <=> Iminoaspartate. L-Aspartate + Oxygen <=> Iminoaspartate + Hydrogen peroxide (R00481, EC 1.4.3.16). Catalysed by L-aspartate oxidase: nadB (OQ292_20870).
2) Iminoaspartate <=> Quinolinate. Quinolinate + 2 H2O + Orthophosphate <=> Iminoaspartate + Glycerone phosphate (R04292, EC 2.5.1.72). Catalysed by quinolinate synthase: nadA (OQ292_20875).
3) Quinolinate <=> Nicotinate D-ribonucleotide. Nicotinate D-ribonucleotide + Diphosphate + CO2 <=> Quinolinate + 5-Phospho-alpha-D-ribose 1-diphosphate (R03348, EC 2.4.2.19). Catalysed by nicotinate-nucleotide pyrophosphorylase (carboxylating): nadC (OQ292_08215).
4) Nicotinate D-ribonucleotide <=> Deamino-NAD+. ATP + Nicotinate D-ribonucleotide <=> Diphosphate + Deamino-NAD+ (R03005, EC 2.7.7.18). Catalysed by nicotinate-nucleotide adenylyltransferase: nadD (OQ292_07845).
5) Deamino-NAD+ <=> NAD+. ATP + Deamino-NAD+ + L-Glutamine + H2O <=> AMP + Diphosphate + NAD+ + L-Glutamate (R00257, EC 6.3.5.1). Catalysed by NAD+ synthase (glutamine-hydrolysing): nadE (OQ292_11835).

[Reaction sequence 21]
1) L-Valine <=> 3-Methyl-2-oxobutanoic acid. Reaction R01214 (OQ292_01470, OQ292_03310, OQ292_05835, OQ292_13775, OQ292_35955), as in step 5 of reaction sequence 5.
2) 3-Methyl-2-oxobutanoic acid <=> 2-Dehydropantoate. 5,10-Methylenetetrahydrofolate + 3-Methyl-2-oxobutanoic acid + H2O <=> Tetrahydrofolate + 2-Dehydropantoate (R01226, EC 2.1.2.11). Catalysed by 3-methyl-2-oxobutanoate hydroxymethyltransferase: panB (OQ292_13635).
3) 2-Dehydropantoate <=> (R)-Pantoate. (R)-Pantoate + NADP+ <=> 2-Dehydropantoate + NADPH + H+ (R02472, EC 1.1.1.169). Catalysed by 2-dehydropantoate 2-reductase: OQ292_05430, OQ292_30650.
4) New starting compound: L-Aspartate <=> beta-Alanine. L-Aspartate <=> beta-Alanine + CO2 (R00489, EC 4.1.1.11). Catalysed by aspartate 1-decarboxylase: OQ292_16780.
5) (R)-Pantoate + beta-Alanine <=> Pantothenate. ATP + (R)-Pantoate + beta-Alanine <=> AMP + Diphosphate + Pantothenate (R02473, EC 6.3.2.1). Catalysed by pantoate--beta-alanine ligase: panC (OQ292_16775).

[Reaction sequence 22]
1) Pantothenate <=> D-4'-Phosphopantothenate. ATP + Pantothenate <=> ADP + D-4'-Phosphopantothenate (R03018, EC 2.7.1.33). Catalysed by type III pantothenate kinase: OQ292_12270, OQ292_17880.
2) D-4'-Phosphopantothenate <=> (R)-4'-Phosphopantothenoyl-L-cysteine. CTP + D-4'-Phosphopantothenate + L-Cysteine <=> CMP + Diphosphate + (R)-4'-Phosphopantothenoyl-L-cysteine (R04231, EC 6.3.2.5). Catalysed by phosphopantothenoylcysteine decarboxylase / phosphopantothenate---cysteine ligase: coaBC (OQ292_01365).
3) (R)-4'-Phosphopantothenoyl-L-cysteine <=> Pantetheine 4'-phosphate. (R)-4'-Phosphopantothenoyl-L-cysteine <=> Pantetheine 4'-phosphate + CO2 (R03269, EC 4.1.1.36). Catalysed by phosphopantothenoylcysteine decarboxylase / phosphopantothenate---cysteine ligase: coaBC.
4) Pantetheine 4'-phosphate <=> Dephospho-CoA. ATP + Pantetheine 4'-phosphate <=> Diphosphate + Dephospho-CoA (R03035, EC 2.7.7.3). Catalysed by pantetheine-phosphate adenylyltransferase: coaD (OQ292_04930).
5) Dephospho-CoA <=> CoA. ATP + Dephospho-CoA <=> ADP + CoA (R00130, EC 2.7.1.24). Catalysed by dephospho-CoA kinase: coaE (OQ292_08250).

[Reaction sequence 23]
1) IMP <=> N6-(1,2-Dicarboxyethyl)-AMP. GTP + IMP + L-Aspartate <=> GDP + Orthophosphate + N6-(1,2-Dicarboxyethyl)-AMP (R01135, EC 6.3.4.4). Catalysed by adenylosuccinate synthase: OQ292_12015.
2) N6-(1,2-Dicarboxyethyl)-AMP <=> AMP. N6-(1,2-Dicarboxyethyl)-AMP <=> Fumarate + AMP (R01083, EC 4.3.2.2). Catalysed by adenylosuccinate lyase: purB.
3) AMP <=> ADP. ATP + AMP <=> 2 ADP (R00127, EC 2.7.4.3). Catalysed by adenylate kinase: OQ292_07995, OQ292_18415.
4) ADP <=> ATP. ATP + NDP <=> ADP + Nucleoside triphosphate (R00331, EC 2.7.4.6). Catalysed by nucleoside-diphosphate kinase: OQ292_03640.

[Reaction sequence 24]
1) D-Ribulose 5-phosphate + Formaldehyde <=> D-arabino-Hex-3-ulose 6-phosphate (R05338, EC 4.1.2.43). Catalysed by 3-hexulose-6-phosphate synthase: OQ292_29210.
2) D-arabino-Hex-3-ulose 6-phosphate <=> D-Fructose 6-phosphate (R05339, EC 5.3.1.27). Catalysed by 6-phospho-3-hexuloisomerase: hxlB (OQ292_29205).
3) D-Fructose 6-phosphate <=> D-Fructose 1,6-bisphosphate. Reaction R00756 (pfkA, OQ292_32925, OQ292_34400), as in step 3 of reaction sequence 9.
4) D-Fructose 1,6-bisphosphate <=> D-Glyceraldehyde 3-phosphate. Reaction R01068 (fbaA), as in step 4 of reaction sequence 9.

[Reaction sequence 25 (genes listed for only part of it)]
1) L-Histidine <=> Urocanate. L-Histidine <=> Urocanate + Ammonia (R01168, EC 4.3.1.3). Catalysed by histidine ammonia-lyase: hutH (OQ292_28195).
2) Urocanate <=> 4-Imidazolone-5-propanoate. 4-Imidazolone-5-propanoate <=> Urocanate + H2O (R02914, EC 4.2.1.49). Catalysed by urocanate hydratase: OQ292_28190.
3) 4-Imidazolone-5-propanoate <=> N-Formimino-L-glutamate. 4-Imidazolone-5-propanoate + H2O <=> N-Formimino-L-glutamate (R02288, EC 3.5.2.7). Catalysed by imidazolonepropionase: hutI (OQ292_28185).
4) N-Formimino-L-glutamate <=> N-Formyl-L-glutamate. Reaction R02286. No gene is listed for this step.
5) N-Formyl-L-glutamate <=> L-Glutamate. Reaction R00525. No gene is listed for this step.
- Alternative to steps 4-5: N-Formimino-L-glutamate <=> L-Glutamate. N-Formimino-L-glutamate + H2O <=> L-Glutamate + Formamide (R02285, EC 3.5.3.8). Catalysed by formiminoglutamase: hutG (OQ292_28180).

[Reaction sequence 26]
1) Pyruvate <=> (R)-2-Methylmalate. Acetyl-CoA + Pyruvate + H2O <=> (R)-2-Methylmalate + CoA (R07399, EC 2.3.3.21). Catalysed by (R)-citramalate synthase: OQ292_08455.
2) (R)-2-Methylmalate <=> 2-Methylmaleate. (R)-2-Methylmalate <=> 2-Methylmaleate + H2O (R03896, EC 4.2.1.35). Catalysed by 3-isopropylmalate/(R)-2-methylmalate dehydratase large subunit: leuC (OQ292_09610); 3-isopropylmalate/(R)-2-methylmalate dehydratase small subunit: leuD (OQ292_09615).
3) 2-Methylmaleate <=> D-erythro-3-Methylmalate. 2-Methylmaleate + H2O <=> D-erythro-3-Methylmalate (R03898, EC 4.2.1.35). Catalysed by 3-isopropylmalate/(R)-2-methylmalate dehydratase large subunit: leuC; 3-isopropylmalate/(R)-2-methylmalate dehydratase small subunit: leuD.
4) D-erythro-3-Methylmalate <=> 2-Oxobutanoate. 2-Oxobutanoate + CO2 + NADH + H+ <=> D-erythro-3-Methylmalate + NAD+ (R00994, EC 1.1.1.85). Catalysed by 3-isopropylmalate dehydrogenase: leuB (OQ292_09620).

[Reaction sequence 27]
1) Glycine + Lipoylprotein <=> [Protein]-S8-aminomethyldihydrolipoyllysine + CO2 (R03425, EC 1.4.4.2). Catalysed by glycine cleavage system P protein (glycine dehydrogenase): gcvP (OQ292_12560).
2) [Protein]-S8-aminomethyldihydrolipoyllysine + Tetrahydrofolate <=> Dihydrolipoylprotein + 5,10-Methylenetetrahydrofolate + Ammonia (R04125, EC 2.1.2.10). Catalysed by glycine cleavage system T protein (aminomethyltransferase): gcvT (OQ292_03115).
3) Dihydrolipoylprotein <=> Lipoylprotein. Dihydrolipoylprotein + NAD+ <=> Lipoylprotein + NADH + H+ (R03815, EC 1.8.1.4). Catalysed by dihydrolipoyl dehydrogenase: lpdA.
4) From the substrate of step 2: Glycine + Tetrahydrofolate <=> Ammonia + 5,10-Methylenetetrahydrofolate. Glycine + Tetrahydrofolate + NAD+ <=> 5,10-Methylenetetrahydrofolate + Ammonia + CO2 + NADH + H+ (R01221, EC 1.4.1.27). Catalysed by glycine cleavage system P protein (glycine dehydrogenase): gcvP; dihydrolipoyl dehydrogenase: lpdA; glycine cleavage system T protein (aminomethyltransferase): gcvT; glycine cleavage system H protein: gcvH (OQ292_07330).

[Reaction sequence 28]
1) D-Galactose <=> alpha-D-Galactose (R10619, EC 5.1.3.3). Catalysed by aldose 1-epimerase: OQ292_01495, OQ292_23100.
2) alpha-D-Galactose <=> alpha-D-Galactose 1-phosphate. ATP + alpha-D-Galactose <=> ADP + alpha-D-Galactose 1-phosphate (R01092, EC 2.7.1.6). Catalysed by galactokinase: galK (OQ292_15370).
3) alpha-D-Galactose 1-phosphate + UDP-glucose <=> UDP-alpha-D-galactose + D-Glucose 1-phosphate. UDP-glucose + alpha-D-Galactose 1-phosphate <=> D-Glucose 1-phosphate + UDP-alpha-D-galactose (R00955, EC 2.7.7.12). Catalysed by UDPglucose--hexose-1-phosphate uridylyltransferase: OQ292_15375.
4) UDP-alpha-D-galactose <=> UDP-glucose. UDP-glucose <=> UDP-alpha-D-galactose (R00291, EC 5.1.3.2). Catalysed by UDP-glucose 4-epimerase: galE (OQ292_01900), OQ292_19385, OQ292_38115.

[Reaction sequence 29]
1) Catechol <=> cis,cis-Muconate. Catechol + Oxygen <=> cis,cis-Muconate (R00817, EC 1.13.11.1). Catalysed by catechol 1,2-dioxygenase: catA (OQ292_24890).
2) cis,cis-Muconate <=> (S)-5-Oxo-2,5-dihydrofuran-2-acetate (R06989, EC 5.5.1.1). Catalysed by muconate cycloisomerase: OQ292_24900.
3) (S)-5-Oxo-2,5-dihydrofuran-2-acetate <=> 2-Oxo-2,3-dihydrofuran-5-acetate (R06990, EC 5.3.3.4). Catalysed by muconolactone D-isomerase: catC (OQ292_24895).
4) 2-Oxo-2,3-dihydrofuran-5-acetate <=> 3-Oxoadipate. 2-Oxo-2,3-dihydrofuran-5-acetate + H2O <=> 3-Oxoadipate (R02991, EC 3.1.1.24). Catalysed by 3-oxoadipate enol-lactonase: pcaD (OQ292_24885).

[Reaction sequence 30]
1) 3-Methyl-2-oxobutanoic acid + Acetyl-CoA <=> alpha-Isopropylmalate. alpha-Isopropylmalate + CoA <=> Acetyl-CoA + 3-Methyl-2-oxobutanoic acid + H2O (R01213, EC 2.3.3.13). Catalysed by 2-isopropylmalate synthase: OQ292_08480.
2) alpha-Isopropylmalate => (2R,3S)-3-Isopropylmalate. alpha-Isopropylmalate <=> 2-Isopropylmaleate + H2O (R03968, EC 4.2.1.33). Catalysed by 3-isopropylmalate/(R)-2-methylmalate dehydratase large subunit: leuC; 3-isopropylmalate/(R)-2-methylmalate dehydratase small subunit: leuD. Then: (2R,3S)-3-Isopropylmalate <=> 2-Isopropylmaleate + H2O (R04001, EC 4.2.1.33). Catalysed by 3-isopropylmalate/(R)-2-methylmalate dehydratase large subunit: leuC; 3-isopropylmalate/(R)-2-methylmalate dehydratase small subunit: leuD.
3) (2R,3S)-3-Isopropylmalate <=> 4-Methyl-2-oxopentanoate. (2R,3S)-3-Isopropylmalate + NAD+ <=> (2S)-2-Isopropyl-3-oxosuccinate + NADH + H+ (R04426, EC 1.1.1.85). Catalysed by 3-isopropylmalate dehydrogenase: leuB. Then: 4-Methyl-2-oxopentanoate + CO2 <=> (2S)-2-Isopropyl-3-oxosuccinate (R01652). Non-enzymatic.

[Reaction sequence 31 (genes listed for only part of it)]
1) Acetyl-CoA <=> Malonyl-CoA. ATP + Acetyl-CoA + HCO3- <=> ADP + Orthophosphate + Malonyl-CoA (R00742, EC 6.4.1.2). Catalysed by acetyl-CoA carboxylase, biotin carboxylase subunit: accC (OQ292_18000); acetyl-CoA carboxylase carboxyl transferase subunit alpha: OQ292_14560; acetyl-CoA carboxylase carboxyl transferase subunit beta: accD (OQ292_12910); acetyl-CoA carboxylase biotin carboxyl carrier protein: accB (OQ292_17995).
2) Malonyl-CoA <=> Malonyl-[acyl-carrier protein]. Malonyl-CoA + Acyl-carrier protein <=> CoA + Malonyl-[acyl-carrier protein] (R01626, EC 2.3.1.39). Catalysed by [acyl-carrier-protein] S-malonyltransferase: fabD (OQ292_08025).
3) From the substrate of step 1: Acetyl-CoA <=> Acetyl-[acyl-carrier protein]. Reaction R01624. No gene is listed for this step.
4) Acetyl-[acyl-carrier protein] + Malonyl-[acyl-carrier protein] <=> Acetoacetyl-[acp]. Reaction R04355 (fabF, OQ292_21300, OQ292_21315), as in step 1 of reaction sequence 1.
- Alternative to steps 3-4: Acetyl-CoA + Malonyl-[acyl-carrier protein] <=> Acetoacetyl-[acp]. Acetyl-CoA + Malonyl-[acyl-carrier protein] <=> Acetoacetyl-[acp] + CoA + CO2 (R10707, EC 2.3.1.180). Catalysed by 3-oxoacyl-[acyl-carrier-protein] synthase III: OQ292_06065, OQ292_17110, OQ292_17985, OQ292_25780, OQ292_29220.

[Reaction sequence 32]
1) Pyruvate + Thiamin diphosphate => 2-(alpha-Hydroxyethyl)thiamine diphosphate. Pyruvate + Thiamin diphosphate <=> 2-(alpha-Hydroxyethyl)thiamine diphosphate + CO2 (R00014, EC 1.2.4.1, 2.2.1.6). Catalysed by pyruvate dehydrogenase E1 component subunit alpha: pdhA (OQ292_16480); pyruvate dehydrogenase E1 component subunit beta: OQ292_14635; acetolactate synthase I/II/III large subunit: ilvB; acetolactate synthase I/III small subunit: ilvN.
2) 2-(alpha-Hydroxyethyl)thiamine diphosphate + Enzyme N6-(lipoyl)lysine <=> [Dihydrolipoyllysine-residue acetyltransferase] S-acetyldihydrolipoyllysine + Thiamin diphosphate (R03270, EC 1.2.4.1). Catalysed by pyruvate dehydrogenase E1 component subunit alpha: pdhA; pyruvate dehydrogenase E1 component subunit beta: OQ292_14635.

The pathway described above: Metabolic pathways - Chondrinema litorale
KEGG pathway clit01100
